blankName (saracardoso/Metabolic_Models): ROS detoxification
Organism: Homo sapiens
10 reactions and 4 genes.

1. MAR03960, EC 1.15.1.1
   2 H+ + 2 O2- → H2O2 + O2  (cytosol)
   Genes: SOD3 or SOD2 or SOD1
   Evidence: PMID 17603022, 6240978, 7876265
   KEGG R00275; MetaNetX MNXR104498

2. MAR03980, EC 1.11.1.6
   2 H2O2 → 2 H2O + O2  (cytosol)
   Genes: CAT
   Evidence: PMID 12054464, 1657986
   Rhea 20310, 20309; KEGG R00009; MetaNetX MNXR96455

3. MAR03982, EC 1.11.1.6
   2 H2O2 → 2 H2O + O2  (mitochondria)
   Genes: CAT
   Evidence: PMID 12054464, 1657986
   Rhea 20310, 20309; KEGG R00009; MetaNetX MNXR96455

4. MAR04767, EC 2.4.1.95
   bilirubin + bilirubin-bisglucuronoside → 2 bilirubin-monoglucuronoside  (endoplasmic reticulum)
   KEGG R00062; MetaNetX MNXR106368 Closed in the default model.

5. MAR06608
   hydroxide → hydroxyl radical  (cytosol) Closed in the default model.

6. MAR08409, EC 1.15.1.1
   2 H+ + 2 O2- → H2O2 + O2  (extracellular)
   Genes: SOD3
   Rhea 20697, 20696; KEGG R00275; MetaNetX MNXR104498

7. MAR08410, EC 1.15.1.1
   2 H+ + 2 O2- → H2O2 + O2  (mitochondria)
   Genes: SOD2
   KEGG R00275; MetaNetX MNXR104498

8. MAR08413, EC 1.15.1.1
   2 H+ + 2 O2- → H2O2 + O2  (nucleus)
   Genes: SOD1
   Rhea 20697, 20696; KEGG R00275; MetaNetX MNXR104498

9. MAR08415, EC 1.15.1.1
   2 H+ + 2 O2- → H2O2 + O2  (peroxisome)
   Genes: SOD1
   Rhea 20697, 20696; KEGG R00275; MetaNetX MNXR104498

10. Catalase
   2 H2O2 → 2 H2O + O2  (endoplasmic reticulum)
   Rhea 20310, 20309 Closed in the default model.

Genes: SOD3, SOD2, SOD1, CAT